One subsystem of iYL1228 strain model KP6974, a genome-scale metabolic model of Klebsiella pneumoniae strain KP6974: 8 reactions and 21 genes.

reaction | equation | compartment | EC | gene rule | PMID
Acetate kinase | Acetate + ATP C10H12N5O13P3 ⇌ Acetyl phosphate + ADP C10H12N5O10P2 | cytosol | 2.7.2.1, 2.7.2.15 | purT or ackA or tdcD | -
Phosphotransacetylase | Acetyl-CoA + Phosphate ⇌ Acetyl phosphate + CoA | cytosol | 2.3.1.8 | eutI or pta | -
Acetyl-CoA synthetase | Acetate + ATP C10H12N5O13P3 + CoA → Acetyl-CoA + AMP C10H12N5O7P + Diphosphate | cytosol | 6.2.1.1 | acs | -
Acetaldehyde dehydrogenase (acetylating) | Acetaldehyde + CoA + NAD+ ⇌ Acetyl-CoA + H+ + NADH | cytosol | 1.2.1.10 | adhE or mhpF | -
Alcohol dehydrogenase (ethanol) | Ethanol + NAD+ ⇌ Acetaldehyde + H+ + NADH | cytosol | 1.1.1.1, 1.1.1.71 | adhE or KPN_01952 | -
D-lactate dehydrogenase | D-Lactate + NAD+ ⇌ H+ + NADH + Pyruvate | cytosol | 1.1.1.28 | ldhA or dld | -
Pyruvate formate lyase | CoA + Pyruvate → Acetyl-CoA + Formate | cytosol | 2.3.1.54 | (yfiD and pflA) or (pflB and pflA) or (yfiD and pflA and pflB) | -
Formate-hydrogen lyase | Formate + H+ → CO2 + Hydrogen | cytosol | - | hycE and fdhF and hycF and hycB and hycC and hycG and hycD | -

Genes: adhE, mhpF, purT, ackA, tdcD, acs, KPN_01952, hycE, fdhF, hycF, hycB, hycC, hycG, hycD, ldhA, dld, yfiD, pflA, pflB, eutI, pta

Subsystem: Pyruvate Metabolism